AGORA2 Campylobacter jejuni subsp jejuni LMG 23211: Pentose and glucuronate interconversions
Organism: Campylobacter jejuni subsp jejuni LMG 23211
7 reactions and 9 genes.

1. arabinose-5-phosphate isomerase, EC 5.3.1.13
   D-ribulose 5-phosphate(2-) ⇌ D-Arabinose 5-phosphate  (cytosol)
   Genes: CJE96_RS08210

2. altronate hydrolase, EC 4.2.1.7
   D-Altronate → 2-Dehydro-3-deoxy-D-gluconate + H2O  (cytosol)
   Genes: WP_002937975.1 or WP_002779462.1

3. 2-dehydro-3-deoxygluconokinase, EC 2.7.1.178, 2.7.1.45
   2-Dehydro-3-deoxy-D-gluconate + ATP → 2-Dehydro-3-deoxy-D-gluconate 6-phosphate + ADP + H+  (cytosol)
   Genes: CJE96_RS06740

4. D ribose aldose ketose isomerase
   D-ribose ⇌ D-ribulose  (cytosol)
   Genes: CJE96_RS05965

5. ATP:D-galacturonate 1-phosphotransferase
   ATP + D-Galacturonate ⇌ ADP + D-Galacturonate 1-phosphate  (cytosol)
   Genes: WP_002936414.1

6. L-ribulose-5-phosphate 3-epimerase, EC 5.1.3.22, 5.-.-.-
   L-Ribulose 5-phosphate ⇌ L-Xylulose 5-phosphate  (cytosol)
   Genes: 889238.3.1182_38.peg

7. xylose isomerase, EC 5.3.1.5
   aldehydo-D-xylose ⇌ D-xylulose  (cytosol)
   Genes: CJE96_RS06490 or WP_002867077.1